# Sphingolipid metabolism - Rhodococcus sp. DN22
KEGG pathway rhoo00600
Organism: Rhodococcus sp. DN22 (Prokaryotes > Bacteria > Actinomycetota > Rhodococcus)
Derived from the reference map by orthology, which does not show that the pathway is active here.
Only part of this genome's gene assignments is listed here.
Class: Metabolism > Lipid metabolism

Reactions
- Sphingosine 1-phosphate => Ethanolamine phosphate. Sphingosine 1-phosphate <=> Ethanolamine phosphate + Hexadecenal (R06516, EC 4.1.2.27). Catalysed by sphinganine-1-phosphate aldolase: RA302_16540.
- Sphinganine 1-phosphate => Ethanolamine phosphate. Sphinganine 1-phosphate <=> Ethanolamine phosphate + Hexadecanal (R02464, EC 4.1.2.27). Catalysed by sphinganine-1-phosphate aldolase: RA302_16540.
